One subsystem of SRR9222439.asm1 (Gibbons-Lab/2021_microbiome_course_data), a genome-scale metabolic model of an organism or community that the file does not name: 3 reactions and 3 genes.
The model file names no subsystems; reactions are grouped by the subsystem or pathway that their identifiers have in BiGG, VMH, KEGG or MetaCyc, so a group may be only a fragment of its pathway.

- FMN C17H19N4O9P + H2O → Phosphate + Riboflavin C17H20N4O6 in the cytosol. Acid phosphatase (FMN) (EC 3.1.3.102, 3.1.3.2), encoded by k141_76_105.
- GTP + 3 H2O → 2 5 Diamino 6 hydroxy 4 5 phosphoribosylamino pyrimidine + Formate + 2 H+ + Diphosphate in the cytosol. GTP cyclohydrolase II, encoded by k141_76_452.
- 2 5 Diamino 6 hydroxy 4 5 phosphoribosylamino pyrimidine + H2O + H+ → 5-Amino-6-(5'-phosphoribosylamino)uracil + Ammonium in the cytosol. Diaminohydroxyphosphoribosylaminopyrimidine deaminase, encoded by k141_76_450.

Subsystem: Riboflavin metabolism